Pathway: Pantothenate and CoA biosynthesis - Micrococcus sp. HOU01
KEGG pathway micu00770
Organism: Micrococcus sp. HOU01 (Prokaryotes > Bacteria > Actinomycetota > Micrococcus)
Genes are placed on KEGG's reference pathway by orthology. The organism may not use every step.
Only part of this genome's gene assignments is listed here.
Class: Metabolism > Metabolism of cofactors and vitamins

Coenzyme A biosynthesis, pantothenate => CoA (module M00120, complete in this genome):
Step 1: Pantothenate => D-4'-Phosphopantothenate. ATP + Pantothenate <=> ADP + D-4'-Phosphopantothenate (R03018, EC 2.7.1.33). Catalysed by type I pantothenate kinase: coaA (SOY78_04075).
Step 2: D-4'-Phosphopantothenate => (R)-4'-Phosphopantothenoyl-L-cysteine. Reaction R04230 or R04231.
Step 3: (R)-4'-Phosphopantothenoyl-L-cysteine => Pantetheine 4'-phosphate. Reaction R03269.
Step 4: Pantetheine 4'-phosphate <=> Dephospho-CoA. ATP + Pantetheine 4'-phosphate <=> Diphosphate + Dephospho-CoA (R03035, EC 2.7.7.3). Catalysed by pantetheine-phosphate adenylyltransferase: coaD (SOY78_08175).
Step 5: Dephospho-CoA => CoA. ATP + Dephospho-CoA <=> ADP + CoA (R00130, EC 2.7.1.24). Catalysed by dephospho-CoA kinase: coaE (SOY78_07000).

Pantothenate biosynthesis, valine/L-aspartate => pantothenate (module M00119, partly present):
Step 1: L-Valine <=> 3-Methyl-2-oxobutanoic acid. Reaction R01214.
Step 2: 3-Methyl-2-oxobutanoic acid => 2-Dehydropantoate. 5,10-Methylenetetrahydrofolate + 3-Methyl-2-oxobutanoic acid + H2O <=> Tetrahydrofolate + 2-Dehydropantoate (R01226, EC 2.1.2.11). Catalysed by 3-methyl-2-oxobutanoate hydroxymethyltransferase: panB (SOY78_05710).
Step 3: 2-Dehydropantoate <=> (R)-Pantoate. Reaction R02472.
Step 4: New starting compound: L-Aspartate => beta-Alanine. L-Aspartate <=> beta-Alanine + CO2 (R00489, EC 4.1.1.11). Catalysed by aspartate 1-decarboxylase: panD (SOY78_02435).
Step 5: (R)-Pantoate + beta-Alanine => Pantothenate. ATP + (R)-Pantoate + beta-Alanine <=> AMP + Diphosphate + Pantothenate (R02473, EC 6.3.2.1). Catalysed by pantoate--beta-alanine ligase: panC (SOY78_00480).

Further reactions:
* CoA + Apo-[acyl-carrier protein] => Acyl-carrier protein + Adenosine 3',5'-bisphosphate. CoA + Apo-[acyl-carrier protein] <=> Adenosine 3',5'-bisphosphate + Acyl-carrier protein (R01625, EC 2.7.8.7). Catalysed by holo-[acyl-carrier protein] synthase: SOY78_04100.
* Pyruvate => (S)-2-Acetolactate. (S)-2-Acetolactate + CO2 <=> 2 Pyruvate (R00226, EC 2.2.1.6). Catalysed by acetolactate synthase I/III small subunit: ilvN (SOY78_08340).
* (S)-2-Acetolactate => (R)-2,3-Dihydroxy-3-methylbutanoate. (R)-2,3-Dihydroxy-3-methylbutanoate + NADP+ <=> (S)-2-Acetolactate + NADPH + H+ (R04439, EC 1.1.1.86). Catalysed by ketol-acid reductoisomerase: ilvC (SOY78_08335).
* (R)-2,3-Dihydroxy-3-methylbutanoate => 3-Methyl-2-oxobutanoic acid. (R)-2,3-Dihydroxy-3-methylbutanoate <=> 3-Methyl-2-oxobutanoic acid + H2O (R04441, EC 4.2.1.9). Catalysed by dihydroxy-acid dehydratase: ilvD (SOY78_08360).
* Pantetheine => Pantetheine 4'-phosphate. ATP + Pantetheine <=> ADP + Pantetheine 4'-phosphate (R02971, EC 2.7.1.33). Catalysed by type I pantothenate kinase: coaA.
* N-((R)-Pantothenoyl)-L-cysteine => (R)-4'-Phosphopantothenoyl-L-cysteine. ATP + N-((R)-Pantothenoyl)-L-cysteine <=> ADP + (R)-4'-Phosphopantothenoyl-L-cysteine (R04391, EC 2.7.1.33). Catalysed by type I pantothenate kinase: coaA.

Modules complete in this genome:
* Valine/isoleucine biosynthesis, pyruvate => valine / 2-oxobutanoate => isoleucine (M00019)
* Coenzyme A biosynthesis, pantothenate => CoA (M00120)
